BIFIDOSHUNT2 in an organism or community that the file does not name
Subsystem of SRR22360818_bin.14 (ParkinsonLab/Chicken_microbiome), a genome-scale metabolic model of an organism or community that the file does not name. It holds 13 reactions and 4 genes.
The model file names no subsystems; reactions are grouped by the subsystem or pathway that their identifiers have in BiGG, VMH, KEGG or MetaCyc, so a group may be only a fragment of its pathway.

1. 2-phospho-D-glycerate hydro-lyase (phosphoenolpyruvate-forming), EC 4.2.1.11
   2-Phospho-D-glycerate ⇌ H2O + Phosphoenolpyruvate  (cytosol)
   Genes: k141_79258_1401_142

2. ATP:pyruvate 2-O-phosphotransferase, EC 2.7.1.40
   H+ + ADP + Phosphoenolpyruvate → ATP + Pyruvate  (cytosol)
   Genes: k141_25195_3_1121

3. (S)-Lactate:NAD+ oxidoreductase, EC 1.1.1.27
   NAD + L-Lactate ⇌ H+ + Pyruvate + NADH  (cytosol)
   Genes: k141_78787_1463_2380

4. GTP:pyruvate 2-O-phosphotransferase, EC 2.7.1.40
   H+ + Phosphoenolpyruvate + GDP → Pyruvate + GTP  (cytosol)
   Genes: k141_25195_3_1121

5. CTP:pyruvate 2-O-phosphotransferase, EC 2.7.1.40
   H+ + Phosphoenolpyruvate + CDP → Pyruvate + CTP  (cytosol)
   Genes: k141_25195_3_1121

6. UTP:pyruvate 2-O-phosphotransferase, EC 2.7.1.40
   H+ + UDP + Phosphoenolpyruvate → UTP + Pyruvate  (cytosol)
   Genes: k141_25195_3_1121

7. ITP:pyruvate 2-O-phosphotransferase, EC 2.7.1.40
   H+ + Phosphoenolpyruvate + IDP → Pyruvate + ITP  (cytosol)
   Genes: k141_25195_3_1121

8. dATP:pyruvate 2-O-phosphotransferase, EC 2.7.1.40
   H+ + Phosphoenolpyruvate + dADP → Pyruvate + dATP  (cytosol)
   Genes: k141_25195_3_1121

9. dGTP:pyruvate 2-O-phosphotransferase, EC 2.7.1.40
   H+ + Phosphoenolpyruvate + dGDP → Pyruvate + dGTP  (cytosol)
   Genes: k141_25195_3_1121

10. NTP:pyruvate O2-phosphotransferase, EC 2.7.1.40
   H+ + Phosphoenolpyruvate + NDP → Pyruvate + NTP  (cytosol)
   Genes: k141_25195_3_1121

11. ATP:3-phospho-D-glycerate 1-phosphotransferase, EC 2.7.2.3
   ATP + 3-Phosphoglycerate ⇌ ADP + 1,3-Bisphospho-D-glycerate  (cytosol)
   Genes: k141_22198_37_1089

12. 3-Mercaptolactate:NAD+ oxidoreductase, EC 1.1.1.27
   NAD + 3-Mercaptolactate ⇌ H+ + NADH + Mercaptopyruvate  (cytosol)
   Genes: k141_78787_1463_2380

13. 3-Phospho-D-erythronate hydro-lyase, EC 4.2.1.11
   3-Phospho-D-erythronate ⇌ H2O + Phosphoenol-4-deoxy-3-tetrulosonate  (cytosol)
   Genes: k141_79258_1401_142

Genes: k141_25195_3_1121, k141_79258_1401_142, k141_78787_1463_2380, k141_22198_37_1089